Cardiolipin Biosynthesis CL(16:0/16:0/20:0/i-21:0) (SMP0663912)

Organism: Rattus norvegicus
Category: Metabolite Pathway / Metabolic
Propagated by homology from SMP0223398

Description:
Cardiolipin (CL) is an important component of the inner mitochondrial membrane where it constitutes about 20% of the total lipid composition. It is essential for the optimal function of numerous enzymes that are involved in mitochondrial energy metabolism (Wikipedia). Cardiolipin biosynthesis occurs mainly in the mitochondria, but there also exists an alternative synthesis route for CDP-diacylglycerol that takes place in the endoplasmic reticulum. This second route may supplement this pathway. All membrane-localized enzymes are coloured dark green in the image. First, dihydroxyacetone phosphate (or glycerone phosphate) from glycolysis is used by the cytosolic enzyme glycerol-3-phosphate dehydrogenase [NAD(+)] to synthesize sn-glycerol 3-phosphate. Second, the mitochondrial outer membrane enzyme glycerol-3-phosphate acyltransferase esterifies an acyl-group to the sn-1 position of sn-glycerol 3-phosphate to form 1-acyl-sn-glycerol 3-phosphate (lysophosphatidic acid or LPA). Third, the enzyme 1-acyl-sn-glycerol-3-phosphate acyltransferase converts LPA into phosphatidic acid (PA or 1,2-diacyl-sn-glycerol 3-phosphate) by esterifying an acyl-group to the sn-2 position of the glycerol backbone. PA is then transferred to the inner mitochondrial membrane to continue cardiolipin synthesis. Fourth, magnesium-dependent phosphatidate cytidylyltransferase catalyzes the conversion of PA into CDP-diacylglycerol. Fifth, CDP-diacylglycerol--glycerol-3-phosphate 3-phosphatidyltransferase synthesizes phosphatidylglycerophosphate (PGP). Sixth, phosphatidylglycerophosphatase and protein-tyrosine phosphatase dephosphorylates PGP to form phosphatidylglycerol (PG). Last, cardiolipin synthase catalyzes the synthesis of cardiolipin by transferring a phosphatidyl group from a second CDP-diacylglycerol to PG. It requires a divalent metal cation cofactor.

References:
PMID 15057822, PMID 22673903, PMID 15489334, PMID 15632090